Styrene degradation - Pseudomonas paraeruginosa
KEGG pathway ppaa00643
Organism: Pseudomonas paraeruginosa (Prokaryotes > Bacteria > other Gammaproteobacteria > Pseudomonas)
Genes are placed on KEGG's reference pathway by orthology. The organism may not use every step.
Only part of this genome's gene assignments is listed here.
Class: Metabolism > Xenobiotics biodegradation and metabolism

## Reactions
* Homogentisate => 4-Maleylacetoacetate. Homogentisate + Oxygen <=> 4-Maleylacetoacetate (R02519, EC 1.13.11.5). Catalysed by homogentisate 1,2-dioxygenase: B7D75_14935.
* 4-Maleylacetoacetate <=> 4-Fumarylacetoacetate (R03181, EC 5.2.1.2). Catalysed by maleylacetoacetate isomerase: maiA (B7D75_12820), maiA (B7D75_14945).
* 4-Fumarylacetoacetate => Fumarate + Acetoacetate. Acetoacetate + Fumarate <=> 4-Fumarylacetoacetate + H2O (R01364, EC 3.7.1.2). Catalysed by fumarylacetoacetase: fahA (B7D75_14940).
* Acrylamide => Acrylic acid. Acrylic acid + Ammonia <=> Acrylamide + H2O (R05551, EC 3.5.1.4). Catalysed by amidase: B7D75_01025, B7D75_03900, amiE (B7D75_08190), B7D75_21770, B7D75_22365.
* Phenylacetaldehyde => Phenylacetic acid. Phenylacetaldehyde + NAD+ + H2O <=> Phenylacetic acid + NADH + H+ (R02536, EC 1.2.1.39). Catalysed by phenylacetaldehyde dehydrogenase: B7D75_04340.
* 2-Phenylacetamide => Phenylacetic acid. 2-Phenylacetamide + H2O <=> Phenylacetic acid + Ammonia (R02540, EC 3.5.1.4). Catalysed by amidase: B7D75_01025, B7D75_03900, amiE, B7D75_21770, B7D75_22365.
* Phenylacetonitrile => Phenylacetic acid. Phenylacetonitrile + 2 H2O <=> Phenylacetic acid + Ammonia (R07855, EC 3.5.5.1). Catalysed by nitrilase: B7D75_13895.
